Roseibacterium-elongatum (paromita98/RECONSTRUCTION-OF-GENOME-SCALE-METABOLIC-MODEL): genome-scale metabolic model of Roseicyclus elongatus (continued)
- pyruvate fermentation to propanoate II (acrylate pathway): 4, 2
- glycine betaine degradation II (mammalian): 4, 4
- anthranilate degradation II (aerobic): 4, 0
- 4-hydroxy-2(1H)-quinolone biosynthesis: 4, 1
- 4-deoxy-L-threo-hex-4-enopyranuronate degradation: 4, 1
- D-fructuronate degradation: 4, 2
- 3,6-anhydro-alpha-L-galactopyranose degradation: 4, 1
- sedoheptulose bisphosphate bypass: 4, 1
- 5-aminoimidazole ribonucleotide biosynthesis II: 4, 4
- L-alanine biosynthesis I: 4, 2
- L-valine degradation III (oxidative Stickland reaction): 4, 1
- PWY-8184: 4, 1
- L-leucine degradation V (oxidative Stickland reaction): 4, 1
- all-trans-farnesol biosynthesis: 4, 1
- bisabolene biosynthesis (engineered): 4, 1
- L-proline biosynthesis IV: 4, 0
- N-hydroxy-L-pipecolate biosynthesis: 4, 0
- vitamin E biosynthesis (tocopherols): 4, 2
- CMP-3-deoxy-D-manno-octulosonate biosynthesis: 4, 1
- tetrahydrofolate biosynthesis II: 4, 0
- CMP-N-acetylneuraminate biosynthesis II (bacteria): 4, 1
- L-lysine degradation XI (mammalian): 4, 1
- L-arginine degradation IX (arginine:pyruvate transaminase pathway): 4, 5
- allantoin degradation to ureidoglycolate I (urea producing): 4, 1
- phosphopantothenate biosynthesis I: 4, 2
- glycine betaine biosynthesis I (Gram-negative bacteria): 4, 10
- choline degradation I: 4, 10
- pentachlorophenol degradation: 4, 7
- 4-nitrophenol degradation II: 4, 7
- 2,4,5-trichlorophenoxyacetate degradation: 4, 7
- 4-hydroxyacetophenone degradation: 4, 8
- coenzyme A biosynthesis III (archaea): 4, 1
- factor 430 biosynthesis: 4, 1
- heme b biosynthesis V (aerobic): 4, 2
- FUCDEGRA-NP: 4, 0
- phenyl adenosylcobamide biosynthesis from adenosylcobinamide-GDP: 4, 0
- 4-methylphenyl adenosylcobamide biosynthesis from adenosylcobinamide-GDP: 4, 0
- adenosylcobalamin biosynthesis from adenosylcobinamide-GDP II: 4, 0
- chlorophyll a biosynthesis I: 4, 2
- 1,3-dichlorobenzene degradation: 4, 0
- chlorobenzene degradation: 4, 0
- 1,2-dichlorobenzene degradation: 4, 0
- 1,2,4-trichlorobenzene degradation: 4, 0
- 1,2,4,5-tetrachlorobenzene degradation: 4, 0
- 3-chlorotoluene degradation I: 4, 0
- 2,4-dichlorotoluene degradation: 4, 0
- 2,5-dichlorotoluene degradation: 4, 0
- 3,4-dichlorotoluene degradation: 4, 0
- formate to nitrite electron transfer: 4, 1
- iso-bile acids biosynthesis II: 4, 0
- brassinolide biosynthesis II: 4, 0
- brassinolide biosynthesis I: 4, 0
- PWY2: 3, 1
- pyruvate fermentation to acetate VIII: 3, 8
- fructan biosynthesis: 3, 1
- tetrapyrrole biosynthesis I (from glutamate): 3, 4
- nylon-6 oligomer degradation: 3, 4
- ATP biosynthesis: 3, 5
- molybdenum cofactor biosynthesis: 3, 8
- arsenate detoxification I: 3, 20
- ethylene biosynthesis III (microbes): 3, 0
- coenzyme A biosynthesis II (eukaryotic): 3, 2
- carbon tetrachloride degradation II: 3, 1
- polyphosphate metabolism: 3, 1
- NAD salvage pathway IV (from nicotinamide riboside): 3, 1
- methylglyoxal degradation V: 3, 8
- methylglyoxal degradation VI: 3, 6
- lactate biosynthesis (archaea): 3, 7
- gentisate degradation II: 3, 2
- methylgallate degradation: 3, 3
- hypoglycin biosynthesis: 3, 1
- PWY-8443: 3, 2
- L-serine degradation: 3, 0
- 2-deoxy-D-ribose degradation I: 3, 0
- tetracenomycin C biosynthesis: 3, 4
- curacin A biosynthesis: 3, 4
- acetate conversion to acetyl-CoA: 3, 4
- lupulone and humulone biosynthesis: 3, 4
- colupulone and cohumulone biosynthesis: 3, 4
- adlupulone and adhumulone biosynthesis: 3, 4
- PWY-8328: 3, 4
- acetoacetate degradation (to acetyl CoA): 3, 4
- ketolysis: 3, 5
- L-alanine degradation II (to D-lactate): 3, 0
- L-glutamine biosynthesis I: 3, 1
- glutaminyl-tRNAgln biosynthesis via transamidation: 3, 3
- trans-4-hydroxy-L-proline degradation II: 3, 5
- D-galactarate degradation II: 3, 5
- D-galactose detoxification: 3, 1
- mycolyl-arabinogalactan-peptidoglycan complex biosynthesis: 3, 1
- UDP-alpha-D-galactose biosynthesis: 3, 1
- trehalose degradation II (cytosolic): 3, 0
- trehalose degradation IV: 3, 0
- L-threonine degradation II: 3, 0
- D-xylose degradation IV: 3, 1
- L-arabinose degradation IV: 3, 1
- ectoine biosynthesis: 3, 2
- norspermidine biosynthesis: 3, 2
- dipicolinate biosynthesis: 3, 3
- oxalate degradation VI: 3, 1
- selenate reduction: 3, 1
- creatinine degradation II: 3, 2
- ascorbate glutathione cycle: 3, 1
- L-tryptophan degradation VIII (to tryptophol): 3, 4
- indole-3-acetate biosynthesis VI (bacteria): 3, 4
- L-homophenylalanine biosynthesis: 3, 1
- myo-inositol degradation I: 3, 1
- sucrose degradation VII (sucrose 3-dehydrogenase): 3, 1
- sucrose degradation I (sucrose phosphotransferase): 3, 1
- CMP-legionaminate biosynthesis I: 3, 2
- beta-(1,4)-mannan degradation: 3, 2
- beta-1,4-D-mannosyl-N-acetyl-D-glucosamine degradation: 3, 2
- sulfide oxidation III (to sulfite): 3, 0
- sulfur oxidation I (aerobic): 3, 0
- 2-amino-3-hydroxycyclopent-2-enone biosynthesis: 3, 3
- conversion of succinate to propanoate: 3, 5
- trehalose biosynthesis I: 3, 1
- GDP-D-rhamnose biosynthesis: 3, 1
- VTC2 cycle: 3, 0
- extended VTC2 cycle: 3, 0
- L-cysteine degradation III: 3, 1
- L-cysteine biosynthesis IX (Trichomonas vaginalis): 3, 0
- putrescine degradation V: 3, 8
- 2,4-dinitrotoluene degradation: 3, 3
- formate assimilation into 5,10-methylenetetrahydrofolate: 3, 2
- formaldehyde oxidation VII (THF pathway): 3, 2
- aliphatic glucosinolate biosynthesis, side chain elongation cycle: 3, 2
- D-galacturonate degradation I: 3, 1
- D-glucosaminate degradation: 3, 1
- L-leucine degradation IV (Stickland reaction): 3, 1
- D-arabinose degradation I: 3, 7
- L-threonine degradation III (to methylglyoxal): 3, 0
- L-threonine biosynthesis: 3, 1
- CMP-8-amino-3,8-dideoxy-D-manno-octulosonate biosynthesis: 3, 1
- trehalose biosynthesis IV: 3, 1
- oxalate degradation II: 3, 2
- methylamine degradation II: 3, 4
- stellatic acid biosynthesis: 3, 0
- methylglyoxal degradation I: 3, 1
- pyrimidine ribonucleosides salvage I: 3, 0
- PYR-TO-BUT-NADPH: 3, 3
- L-arginine degradation VIII (arginine oxidase pathway): 3, 4
- neurosporene biosynthesis: 3, 0
- trans-lycopene biosynthesis II (oxygenic phototrophs and green sulfur bacteria): 3, 0
- retinoate biosynthesis I: 3, 6
- trehalose biosynthesis III: 3, 1
- dTDP-4-O-demethyl-beta-L-noviose biosynthesis: 3, 2
- dTDP-L-daunosamine biosynthesis: 3, 2
- dTDP-sibirosamine biosynthesis: 3, 2
- allantoin degradation to ureidoglycolate II (ammonia producing): 3, 0
- amygdalin and prunasin degradation: 3, 1
- cyanide detoxification I: 3, 0
- cyanide degradation: 3, 0
- fluoroacetate degradation: 3, 0
- butachlor degradation: 3, 0
- phosphopantothenate biosynthesis II: 3, 1
- gamma-hexachlorocyclohexane degradation: 3, 6
- resorcinol degradation: 3, 6
- 3,5-dichlorocatechol degradation: 3, 6
- 4-chlorocatechol degradation: 3, 6
- 3-chlorocatechol degradation I (ortho): 3, 6
- 4,5-dichlorocatechol degradation: 3, 6
- 3,4,6-trichlorocatechol degradation: 3, 6
- 2,4,6-trichlorophenol degradation: 3, 6
- 3-chlorocatechol degradation II (ortho): 3, 6
- 4-aminophenol degradation: 3, 6
- gamma-resorcylate degradation II: 3, 6
- gamma-resorcylate degradation I: 3, 6
- heme b biosynthesis II (oxygen-independent): 3, 1
- heme b biosynthesis IV (Gram-positive bacteria): 3, 2
- indole-3-acetate inactivation IX: 3, 1
- 5'-deoxyadenosine degradation II: 3, 1
- phytosterol biosynthesis (plants): 3, 2
- vanillin and vanillate degradation II: 3, 1
- parathion degradation: 3, 0
- methyl parathion degradation: 3, 0
- paraoxon degradation: 3, 0
- chlorpyrifos degradation: 3, 0
- thiazole component of thiamine diphosphate biosynthesis II: 3, 2
- thiazole component of thiamine diphosphate biosynthesis I: 3, 2
- THIAZOLE-SYN-GS1: 3, 2
- menaquinol-8 biosynthesis: 3, 1
- menaquinol-7 biosynthesis: 3, 1
- menaquinol-9 biosynthesis: 3, 1
- menaquinol-6 biosynthesis: 3, 1
- menaquinol-10 biosynthesis: 3, 1
- menaquinol-11 biosynthesis: 3, 1
- menaquinol-12 biosynthesis: 3, 1
- menaquinol-13 biosynthesis: 3, 1
- menaquinol-4 biosynthesis I: 3, 1
- thioredoxin pathway: 3, 1
- NADH to cytochrome bo oxidase electron transfer I: 3, 14
- reductive monocarboxylic acid cycle: 3, 0
- PWY-8275: 3, 0
- NADH to cytochrome bd oxidase electron transfer II: 3, 15
- glutathione-glutaredoxin redox reactions: 3, 0
- pyruvate to cytochrome bd oxidase electron transfer: 3, 2
- arsenate detoxification III (mycothiol): 2, 17
- arsenate detoxification II: 2, 17
- roxarsone degradation I: 2, 17
- PI-ABC-TRANS: 2, 8
- NA-F0F1ATPSYN: 2, 6
- glutathione-peroxide redox reactions: 2, 1
- CO2 fixation into oxaloacetate (anaplerotic): 2, 6
- NAD biosynthesis III (from nicotinamide): 2, 1
- flavin biosynthesis IV (mammalian): 2, 0
- ethylene biosynthesis I (plants): 2, 1
- L-methionine degradation I (to L-homocysteine): 2, 1
- 2'-deoxymugineic acid phytosiderophore biosynthesis: 2, 1
- S-adenosyl-L-methionine biosynthesis: 2, 1
- spermine biosynthesis: 2, 1
- aminopropylcadaverine biosynthesis: 2, 0
- adenosine nucleotides degradation III: 2, 1
- L-lactaldehyde degradation (aerobic): 2, 6
- methylglyoxal degradation VII: 2, 7
- L-malate degradation II: 2, 3
- L-threonine degradation I: 2, 1
- 2-aminoethylphosphonate degradation I: 2, 0
- 2-hydroxypenta-2,4-dienoate degradation: 2, 0
- triethylamine degradation: 2, 0
- sulfoacetaldehyde degradation IV: 2, 0
- acetate and ATP formation from acetyl-CoA I: 2, 0
- sulfoacetaldehyde degradation I: 2, 1
- pyruvate fermentation to acetate II: 2, 0
- sulfolactate degradation II: 2, 1
- L-glutamate biosynthesis II: 2, 3
- L-glutamate degradation X: 2, 3
- L-glutamine degradation I: 2, 1
- L-glutamate biosynthesis I: 2, 1
- D-galacturonate degradation II: 2, 5
- D-glucarate degradation II: 2, 5
- D-glucuronate degradation II: 2, 5
- teichuronic acid biosynthesis (B. subtilis 168): 2, 3
- citrate degradation: 2, 1
- 6-hydroxymethyl-dihydropterin diphosphate biosynthesis III (Chlamydia): 2, 0
- 3-dehydroquinate biosynthesis II (archaea): 2, 2
- spermidine biosynthesis II: 2, 2
- grixazone biosynthesis: 2, 2
- L-methionine biosynthesis IV: 2, 2
- cremeomycin biosynthesis: 2, 2
- PWY-6559-2: 2, 2
- L-asparagine biosynthesis I: 2, 0
- glutathione biosynthesis: 2, 2
- ophthalmate biosynthesis: 2, 2
- dissimilatory sulfate reduction I (to hydrogen sufide)): 2, 1
- sulfite oxidation III: 2, 1
- creatinine degradation I: 2, 1
- L-ascorbate biosynthesis VII (plants, D-galacturonate pathway): 2, 0
- L-ascorbate degradation III: 2, 0
- L-ascorbate degradation II (bacterial, aerobic): 2, 0
- L-ascorbate biosynthesis IV (animals, D-glucuronate pathway): 2, 1
- S-methyl-L-methionine cycle: 2, 0
- seleno-amino acid detoxification and volatilization II: 2, 0
- (S)-reticuline biosynthesis I: 2, 1
- L-tyrosine degradation II: 2, 1
- indole-3-acetate biosynthesis II: 2, 1
- 4-hydroxyphenylpyruvate biosynthesis: 2, 1
- L-tyrosine degradation IV (to 4-methylphenol): 2, 1
- atromentin biosynthesis: 2, 1
- pyruvate fermentation to lactate: 2, 1
- vancomycin resistance I: 2, 0
- 4-hydroxyphenylacetate degradation: 2, 9
- glycine biosynthesis IV: 2, 0
- D-mannose degradation I: 2, 1
- mannitol degradation II: 2, 1
- mannitol biosynthesis: 2, 1
- PWY3O-1743: 2, 1
- urea degradation I: 2, 1
- nitrate reduction II (assimilatory): 2, 3
- 2-nitrobenzoate degradation II: 2, 0
- anthranilate degradation I (aerobic): 2, 0
- 3-oxoadipate degradation: 2, 2
- 4-methylcatechol degradation (ortho cleavage): 2, 2
- CDP-diacylglycerol biosynthesis II: 2, 1
- CDP-diacylglycerol biosynthesis I: 2, 1
- CDP-diacylglycerol biosynthesis III: 2, 1
- L-ascorbate biosynthesis II (L-gulose pathway): 2, 0
- GDP-L-galactose biosynthesis: 2, 0
- PWY3: 2, 3
- glycine biosynthesis I: 2, 1
- anthranilate degradation III (anaerobic): 2, 0
- 2-heptyl-3-hydroxy-4(1H)-quinolone biosynthesis: 2, 0
- aurachin RE biosynthesis: 2, 0
- aurachin A, B, C and D biosynthesis: 2, 0
- acridone alkaloid biosynthesis: 2, 1
- phosphatidylcholine resynthesis via glycerophosphocholine: 2, 1
- phospholipid remodeling (phosphatidylethanolamine, yeast): 2, 1
- PRPP biosynthesis: 2, 1
- pseudouridine degradation: 2, 1
- canavanine biosynthesis: 2, 2
- 4-hydroxybenzoate biosynthesis IV (plants): 2, 5
- polybrominated dihydroxylated diphenyl ethers biosynthesis: 2, 1
- spongiadioxin C biosynthesis: 2, 1
- tetrahydromethanopterin biosynthesis: 2, 0
- ethylene glycol degradation: 2, 6
- mevalonate degradation: 2, 2
- plastoquinol-9 biosynthesis I: 2, 1
- S-methyl-5'-thioadenosine degradation II: 2, 0
- Rapoport-Luebering glycolytic shunt: 2, 1
- 2-deoxy-D-glucose 6-phosphate degradation: 2, 1
- protocatechuate degradation II (ortho-cleavage pathway): 2, 1
- D-arabitol degradation: 2, 2
- xylitol degradation: 2, 1
- L-histidine degradation III: 2, 1
- tetrahydrofolate salvage from 5,10-methenyltetrahydrofolate: 2, 1
- trans, trans-farnesyl diphosphate biosynthesis: 2, 0
- 4-aminobenzoate biosynthesis: 2, 1
- L-carnitine biosynthesis: 2, 7
- indole-3-acetate degradation II: 2, 0
- 3-dehydroquinate biosynthesis I: 2, 2
- L-arginine degradation XII: 2, 1
- methyl phomopsenoate biosynthesis: 2, 0
- phenylethylamine degradation I: 2, 5
- TYR-DEG-4HPAC: 2, 6
- L-lysine degradation III: 2, 6
- dTDP-D-forosamine biosynthesis: 2, 2
- dTDP-D-desosamine biosynthesis: 2, 2
- dTDP-3-acetamido-alpha-D-fucose biosynthesis: 2, 2
- dTDP-D-olivose, dTDP-D-oliose and dTDP-D-mycarose biosynthesis: 2, 2
- dTDP-L-olivose biosynthesis: 2, 2
- dTDP-L-mycarose biosynthesis: 2, 2
- dTDP-L-megosamine biosynthesis: 2, 2
- dTDP-D-beta-fucofuranose biosynthesis: 2, 2
- dTDP-N-acetylthomosamine biosynthesis: 2, 2
- dTDP-N-acetylviosamine biosynthesis: 2, 2
- dTDP-3-acetamido-3,6-dideoxy-alpha-D-glucose biosynthesis: 2, 2
- dTDP-6-deoxy-alpha-D-allose biosynthesis: 2, 2
- dTDP-alpha-D-mycaminose biosynthesis: 2, 2
- dTDP-beta-L-4-epi-vancosamine biosynthesis: 2, 2
- dTDP-beta-L-digitoxose biosynthesis: 2, 2
- dTDP-D-ravidosamine and dTDP-4-acetyl-D-ravidosamine biosynthesis: 2, 2
- testosterone and androsterone degradation to androstendione: 2, 0
- quinate degradation II: 2, 1
- glycine betaine biosynthesis III (plants): 2, 10
- glycine betaine biosynthesis II (Gram-positive bacteria): 2, 10
- beta-alanine biosynthesis IV: 2, 10
- gentisate degradation I: 2, 0
- L-methionine salvage from L-homocysteine: 2, 1
- hydroxymethylpyrimidine salvage: 2, 1
- thiamine salvage IV (yeast): 2, 1
- 4-nitrotoluene degradation II: 2, 4
- 4-chloronitrobenzene degradation: 2, 4
- 2-amino-3-carboxymuconate semialdehyde degradation to glutaryl-CoA: 2, 4
- 2-amino-3-carboxymuconate semialdehyde degradation to 2-hydroxypentadienoate: 2, 4
- 2-aminophenol degradation: 2, 4
- L-serine biosynthesis I: 2, 0
- S-methyl-5-thio-alpha-D-ribose 1-phosphate degradation I: 2, 1
- ergosterol biosynthesis I: 2, 1
- 24-epi-campesterol, fucosterol, and clionasterol biosynthesis (diatoms): 2, 1
- arachidonate metabolites biosynthesis: 2, 1
- PWY-8410: 2, 1
- PWY-8411: 2, 1
- Kdo transfer to lipid IVA I: 2, 0
- Kdo transfer to lipid IVA (Brucella): 2, 0
- Kdo transfer to lipid IVA (H. pylori): 2, 0
- Kdo transfer to lipid IVA (P. putida): 2, 0
- Kdo transfer to lipid IVA (P. gingivalis): 2, 0
- Kdo transfer to lipid IVA (generic): 2, 0
- proline to cytochrome bo oxidase electron transfer: 2, 4
- (5R)-carbapenem carboxylate biosynthesis: 2, 4
- 4-toluenesulfonate degradation I: 2, 6
- 2-chloroacrylate degradation I: 2, 0
- benzoyl-CoA degradation III (anaerobic): 2, 1
- L-sorbose degradation: 2, 0
- D-sorbitol degradation II: 2, 0
- plastoquinol-9 biosynthesis II: 2, 0
- vanillin and vanillate degradation I: 2, 1
- bacteriochlorophyll a biosynthesis: 2, 2
- bacteriochlorophyll d biosynthesis: 2, 2
- bacteriochlorophyll c biosynthesis: 2, 2
- bacteriochlorophyll e biosynthesis: 2, 2
- chlorophyll cycle: 2, 0
- chlorophyll a biosynthesis III: 2, 0
- chlorophyll a2 biosynthesis: 2, 0
- chlorophyll b2 biosynthesis: 2, 0
- urate conversion to allantoin II: 2, 0
- protein S-nitrosylation and denitrosylation: 2, 1
- vitamin E biosynthesis (tocotrienols): 2, 1
- nonaprenyl diphosphate biosynthesis I: 2, 1
- nonaprenyl diphosphate biosynthesis II: 2, 1
- putrescine degradation II: 2, 2
- candicidin biosynthesis: 2, 2
- 2-oxobutanoate degradation II: 2, 0
- palmitoleate biosynthesis IV (fungi and animals): 2, 0
- FD-NADH-OXIDO: 2, 1
- glycogen biosynthesis II (from UDP-D-Glucose): 2, 1
- glycolate and glyoxylate degradation II: 2, 2
- glycolate and glyoxylate degradation III: 2, 2
- trehalose biosynthesis V: 2, 1
- trans-4-hydroxy-L-proline degradation I: 2, 2
- L-alanine biosynthesis III: 2, 0
- molybdopterin biosynthesis: 2, 0
- [2Fe-2S] iron-sulfur cluster biosynthesis: 2, 0
- tRNA-uridine 2-thiolation and selenation (bacteria): 2, 0
- bis(guanylyl molybdopterin) cofactor sulfurylation: 2, 0
- cytidylyl molybdenum cofactor sulfurylation: 2, 0
- INULIN-DEGRADATION: 2, 0
- pyruvate fermentation to acetoin III: 1, 1
- acetaldehyde biosynthesis II: 1, 1
- BACTERIOFERRITIN-PWY: 1, 0
- arsenite oxidation I (respiratory): 1, 6
- arsenite to oxygen electron transfer (via azurin): 1, 6
- NADPH to cytochrome c oxidase via plastocyanin: 1, 6
- dipyrromethane cofactor biosynthesis: 1, 1
- PWY2B4Q-9: 1, 5
- oleandomycin activation/inactivation: 1, 5
- poly(ribitol phosphate) wall teichoic acid biosynthesis I (B. subtilis): 1, 5
- poly(ribitol phosphate) wall teichoic acid biosynthesis II (S. aureus): 1, 5
- poly(3-O-beta-D-glucopyranosyl-N-acetylgalactosamine 1-phosphate) wall teichoic acid biosynthesis: 1, 5
- PWY-8421: 1, 5
- PWY-8422: 1, 5
- PWY-8423: 1, 5
- poly(glycerol phosphate) wall teichoic acid biosynthesis: 1, 5
- iron reduction and absorption: 1, 0
- L-glutamate biosynthesis IV: 1, 3
- L-glutamine degradation II: 1, 3
- urea degradation II: 1, 1
- cyanate degradation: 1, 5
- guadinomine B biosynthesis: 1, 1
- spermidine biosynthesis III: 1, 0
- D-malate degradation: 1, 1
- L-glutamate degradation I: 1, 0
- ethene biosynthesis IV (engineered): 1, 0
- L-glutamate biosynthesis III: 1, 3
- L-alanine degradation III: 1, 0
- L-alanine biosynthesis II: 1, 0
- L-arabinose degradation III: 1, 5
- D-arabinose degradation III: 1, 5
- D-xylose degradation III: 1, 5
- L-lyxonate degradation: 1, 5
- D-xylose degradation V: 1, 5
- FeMo cofactor biosynthesis: 1, 0
- oxalate degradation IV: 1, 1
- UDP-alpha-D-glucuronate biosynthesis (from UDP-glucose): 1, 2
- glycine degradation (Stickland reaction): 1, 0
- glycine biosynthesis III: 1, 3
- L-alanine degradation IV: 1, 1
- L-alanine degradation I: 1, 1
- ansatrienin biosynthesis: 1, 1
- PWY-8072: 1, 1
- UDP-N-acetyl-D-galactosamine biosynthesis I: 1, 1
- PWY0-1601: 1, 0
- lupanine biosynthesis: 1, 0
- desferrioxamine E biosynthesis: 1, 0
- desferrioxamine B biosynthesis: 1, 0
- bisucaberin biosynthesis: 1, 0
- L-asparagine biosynthesis II: 1, 0
- PWY-8419: 1, 1
- leukotriene biosynthesis: 1, 0
- 4-hydroxy-2-nonenal detoxification: 1, 0
- S-(6-hydroxy-4-methylhexan-4-yl)-L-cysteinylglycine biosynthesis: 1, 0
- peptido-conjugates in tissue regeneration biosynthesis: 1, 0
- indole glucosinolate activation (intact plant cell): 1, 0
- sulfite oxidation I: 1, 0
- sulfite oxidation IV: 1, 0
- 5,6-dimethylbenzimidazole biosynthesis I (aerobic): 1, 0
- roseoflavin biosynthesis: 1, 0
- L-arginine degradation VII (arginase 3 pathway): 1, 0
- canavanine degradation: 1, 0
- putrescine biosynthesis III: 1, 0
- D-cycloserine biosynthesis: 1, 1
- N-3-oxalyl-L-2,3-diaminopropanoate biosynthesis: 1, 1
- betanidin degradation: 1, 1
- matairesinol biosynthesis: 1, 1
- sesamin biosynthesis: 1, 1
- justicidin B biosynthesis: 1, 1
- baicalein degradation (hydrogen peroxide detoxification): 1, 1
- luteolin triglucuronide degradation: 1, 1
- xanthommatin biosynthesis: 1, 1
- formaldehyde oxidation IV (thiol-independent): 1, 4
- PWY-8274: 1, 0
- 4-aminobutanoate degradation IV: 1, 5
- 4-aminobutanoate degradation I: 1, 5
- N-methylpyrrolidone degradation: 1, 5
- nicotine degradation I (pyridine pathway): 1, 6
- 4-aminobutanoate degradation II: 1, 6
- nicotine degradation II (pyrrolidine pathway): 1, 6
- jadomycin biosynthesis: 1, 4
- L-cysteine degradation II: 1, 2
- nitrate reduction V (assimilatory): 1, 1
- phosphatidate biosynthesis (yeast): 1, 1
- thiosulfate oxidation I (to tetrathionate): 1, 0
- alginate biosynthesis I (algal): 1, 2
- alginate biosynthesis II (bacterial): 1, 2
- GDP-N-formyl-alpha-D-perosamine biosynthesis: 1, 1
- GDP-6-deoxy-D-talose biosynthesis: 1, 1
- GDP-D-perosamine biosynthesis: 1, 1
- GDP-L-colitose biosynthesis: 1, 1
- GDP-mycosamine biosynthesis: 1, 1
- PWY-8225: 1, 1
- homoglutathione biosynthesis: 1, 1
- ergothioneine biosynthesis I (bacteria): 1, 1
- L-cysteine biosynthesis VIII (Thermococcus kodakarensis): 1, 0
- PWY-8120: 1, 4
- pyrimidine nucleobases salvage I: 1, 1
- glycerol degradation II: 1, 0
- prenylated FMNH2 biosynthesis: 1, 1
- phosphatidylcholine biosynthesis I: 1, 1
- plasmalogen biosynthesis I (aerobic): 1, 1
- type IV lipoteichoic acid biosynthesis (S. pneumoniae): 1, 1
- cell-surface glycoconjugate-linked phosphocholine biosynthesis: 1, 1
- traumatin and (Z)-3-hexen-1-yl acetate biosynthesis: 1, 0
- ethylene glycol biosynthesis (engineered): 1, 0
- erythritol biosynthesis I: 1, 0
- erythritol biosynthesis II: 1, 0
- D-galactonate degradation: 1, 0
- L-glucose degradation: 1, 0
- L-arginine degradation III (arginine decarboxylase/agmatinase pathway): 1, 1
- putrescine biosynthesis I: 1, 1
- cannabinoid biosynthesis: 1, 1
- AC-BUT-COATRANS: 1, 2
- aldoxime degradation: 1, 0
- 4-methylphenol degradation to protocatechuate: 1, 1
- bisphenol A degradation: 1, 1
- phenol degradation II (anaerobic): 1, 0
- 4-hydroxybenzoate biosynthesis II (bacteria): 1, 0
- phenolphthiocerol biosynthesis: 1, 0
- p-HBAD biosynthesis: 1, 0
- polybrominated phenols biosynthesis: 1, 0
- UDP-alpha-D-galacturonate biosynthesis I (from UDP-D-glucuronate): 1, 1
- L-ascorbate biosynthesis V (euglena, D-galacturonate pathway): 1, 1
- L-citrulline degradation: 1, 1
- L-ornithine degradation II (Stickland reaction): 1, 1
- ARGDEGRAD-PWY2: 1, 1
- benzoate degradation II (aerobic and anaerobic): 1, 0
- aminopropanol phosphate biosynthesis II: 1, 0
- UDP-beta-L-arabinose biosynthesis I (from UDP-alpha-D-xylose): 1, 1
- succinoglycan biosynthesis: 1, 0
- Salmonella enterica serotype O:4 O antigen biosynthesis (group B1): 1, 0
- Salmonella enterica serotype O:8 O antigen biosynthesis: 1, 0
- Salmonella enterica serotype O:9 O antigen biosynthesis: 1, 0
- Salmonella enterica serotype O:3,10 O antigen biosynthesis: 1, 0
- Salmonella enterica serotype O:9,46 O antigen biosynthesis: 1, 0
- Salmonella enterica serotype O:2 O antigen biosynthesis: 1, 0
- Salmonella enterica serotype O:9,46,27 O antigen biosynthesis: 1, 0
- Porphyromonas gingivalis O-LPS antigen biosynthesis: 1, 0
- phthalate degradation (aerobic): 1, 0
- D-xylose degradation I: 1, 1
- geranyl diphosphate biosynthesis: 1, 0
- (3S)-linalool biosynthesis: 1, 0
- linalool biosynthesis I: 1, 0
- ipsdienol biosynthesis: 1, 0
- viridicatumtoxin biosynthesis: 1, 0
- (3R)-linalool biosynthesis: 1, 0
- taurine degradation III: 1, 3
- vitamin B6 degradation: 1, 2
- bacilysin biosynthesis: 1, 1
- chloramphenicol biosynthesis: 1, 1
- 3-dimethylallyl-4-hydroxybenzoate biosynthesis: 1, 1
- D-gluconate degradation: 1, 0
- L-idonate degradation: 1, 0
- sorbitol biosynthesis II: 1, 0
- glucose degradation (oxidative): 1, 1
- L-ascorbate biosynthesis VI (engineered pathway): 1, 1
- D-glucuronate degradation I: 1, 1
- thiosulfate disproportionation IV (rhodanese): 1, 0
- L-arginine degradation X (arginine monooxygenase pathway): 1, 1
- L-arginine degradation XI: 1, 1
- geranylgeranyl diphosphate biosynthesis: 1, 0
- fusicoccin A biosynthesis: 1, 0
- plaunotol biosynthesis: 1, 0
- paspaline biosynthesis: 1, 0
- brassicicene C biosynthesis: 1, 0
- ophiobolin F biosynthesis: 1, 0
- phytyl diphosphate biosynthesis: 1, 1
- (S)-reticuline biosynthesis II: 1, 4
- ferrichrome A biosynthesis: 1, 1
- chitin derivatives degradation: 1, 0
- L-tryptophan degradation VI (via tryptamine): 1, 0
- melatonin degradation II: 1, 0
- ferulate degradation: 1, 3
- fucose degradation: 1, 1
- DIBOA-glucoside biosynthesis: 1, 2
- (S,S)-butanediol degradation: 1, 0
- (S,S)-butanediol biosynthesis: 1, 0
- glycerol degradation III: 1, 0
- D-carnitine degradation II: 1, 1
- phosphopantothenate biosynthesis III (archaebacteria): 1, 1
- phenylethylamine degradation II: 1, 5
- styrene degradation: 1, 5
- phenylethanol degradation: 1, 5
- phenylacetate degradation II (anaerobic): 1, 0
- penicillin G and penicillin V biosynthesis: 1, 0
- dimethylsulfoniopropanoate degradation I (cleavage): 1, 1
- 3-chlorobenzoate degradation III (via gentisate): 1, 0
- salicylate degradation IV: 1, 0
- catechol degradation to 2-hydroxypentadienoate II: 1, 4
- protocatechuate degradation III (para-cleavage pathway): 1, 4
- 4-amino-3-hydroxybenzoate degradation: 1, 4
- 2,3-dihydroxybenzoate degradation: 1, 4
- phenylmercury acetate degradation: 1, 3
- L-ascorbate biosynthesis III: 1, 2
- 2-keto-L-gulonate biosynthesis: 1, 2
- D-altritol and galactitol degradation: 1, 1
- naphthalene degradation (aerobic): 1, 3
- carbaryl degradation: 1, 3
- (R,R)-butanediol degradation: 1, 0
- (R,R)-butanediol biosynthesis: 1, 0
- 5-hydroxymethylfurfural degradation: 1, 0
- furfural degradation: 1, 0
- gallate biosynthesis: 1, 0
- quinate degradation I: 1, 0
- 8-amino-7-oxononanoate biosynthesis III: 1, 2
- 8-amino-7-oxononanoate biosynthesis II: 1, 2
- galactitol degradation: 1, 0
- lactose and galactose degradation I: 1, 0
- fructose degradation: 1, 0
- N-acetyl-D-galactosamine degradation: 1, 0
- D-galactosamine and N-acetyl-D-galactosamine degradation: 1, 0
- indolmycin biosynthesis: 1, 0
- 6-hydroxymethyl-dihydropterin diphosphate biosynthesis II (Methanocaldococcus): 1, 0
- 5-nitroanthranilate degradation: 1, 0
- limonene degradation III (to perillate): 1, 0
- mimosine biosynthesis: 1, 0
- L-arginine degradation II (AST pathway): 1, 1
- CMP-N-acetylneuraminate biosynthesis I (eukaryotes): 1, 1
- 4-amino-2-methyl-5-diphosphomethylpyrimidine biosynthesis: 1, 1
- Kdo transfer to lipid IVA II: 1, 0
- Kdo transfer to lipid IVA (Vibrio cholerae serogroup O1 El Tor): 1, 0
- adenosylcobinamide-GDP biosynthesis from cobyrinate a,c-diamide: 1, 3
- benzoyl-CoA degradation II (anaerobic): 1, 0
- carbazole degradation: 1, 1
- 4-aminobenzoate biosynthesis II: 1, 0
- taurine biosynthesis I: 1, 0
- nicotine degradation IV: 1, 0
- trimethylamine degradation: 1, 0
- taurine biosynthesis II: 1, 0
- PWY-8292: 1, 0
- taurine degradation I: 1, 2
- aminopropanol phosphate biosynthesis I: 1, 0
- urate conversion to allantoin I: 1, 0
- urate conversion to allantoin III: 1, 0
- pyoverdine I biosynthesis: 1, 0
- rhizobactin 1021 biosynthesis: 1, 0
- ectoine degradation: 1, 0
- baumannoferrin biosynthesis: 1, 0
- sulfoacetaldehyde degradation II: 1, 2
- mycobactin biosynthesis: 1, 2
- fatty acid biosynthesis (plant mitochondria): 1, 2
- mupirocin biosynthesis: 1, 2
- bryostatin biosynthesis: 1, 2
- pederin biosynthesis: 1, 2
- PWY-8438: 1, 2
- L-glutamate biosynthesis V: 1, 1
- acyl-CoA hydrolysis: 1, 0
- nitrate reduction VI (assimilatory): 1, 0
- PYR-ACCOA-FROX: 1, 0
- acyl carrier protein activation: 1, 0
- acyl carrier protein metabolism: 1, 0
- petrobactin biosynthesis: 1, 0
- NADH to cytochrome bo oxidase electron transfer II: 1, 13
- nitrate reduction VIIIb (dissimilatory): 1, 13
- menaquinol-4 biosynthesis II: 1, 13
- sorgoleone biosynthesis: 1, 0
- L-selenocysteine biosynthesis I (bacteria): 1, 1
- L-selenocysteine biosynthesis II (archaea and eukaryotes): 1, 1
- queuosine biosynthesis: 1, 1
- queuosine biosynthesis III (queuosine salvage): 1, 1
- L-cysteine biosynthesis II (tRNA-dependent): 1, 1
- phosphatidylcholine biosynthesis VI: 1, 0
- vancomycin resistance II: 1, 0
- PWY0-501-1: 1, 1
- lipoate biosynthesis and incorporation I: 1, 1
- lipoate biosynthesis and incorporation III (Bacillus): 1, 1
- lipoate biosynthesis and incorporation (yeast): 1, 1
- albaflavenone biosynthesis: 1, 0
- D-arginine degradation: 1, 1
- 2-O-alpha-mannosyl-D-glycerate degradation: 1, 0
- octaprenyl diphosphate biosynthesis: 1, 1
- pyruvate to cytochrome bo oxidase electron transfer: 1, 0
- acetoin degradation: 1, 4
- all-trans-decaprenyl diphosphate biosynthesis: 1, 0
- L-malate degradation I: 1, 2
- hexaprenyl diphosphate biosynthesis: 1, 0
- 4-toluenecarboxylate degradation: 1, 1
- L-carnitine degradation I: 1, 1
- citrate lyase activation: 1, 1
- 2-nitrophenol degradation: 1, 0
- L-homomethionine biosynthesis: 1, 0
- dimethylsulfoniopropanoate biosynthesis III (algae and phytoplankton): 1, 0
- mannitol degradation I: 1, 0
- F420-3-BIOSYN-ARCHAEA: 1, 1
- hydrogen production I: 1, 2
- tRNA splicing I: 1, 0
- coenzyme B/coenzyme M regeneration V (formate-dependent): 1, 1
- sulfoquinovose degradation I: 1, 0
- sulfoquinovose degradation III: 1, 0
- sulfoquinovose degradation V: 1, 0
- sulfoquinovose degradation VI: 1, 0

Biomass reaction Bacterial Gram-negative biomass reaction: 34.9229 H2O + 0.00394668 TPP + 0.00394668 Riboflavin + 0.00729445 Fe2+ + 0.00729445 fe3 + 40.1655 ATP + 0.00394668 NAD + 0.249808 L-Glutamate + 0.249808 L-Glutamine + 0.00394668 GSH + 0.00394668 NADP + 0.00394668 CoA + 0.136423 UTP + 0.00394668 FAD + 0.00394668 Pyridoxal phosphate + 0.145888 L-Methionine + 0.00394668 S-Adenosyl-L-methionine + 0.204842 L-Serine + 0.487625 L-Alanine + 0.203372 GTP + 0.228824 L-Aspartate + 0.581552 Glycine + 0.325749 L-Lysine + 0.228824 L-Asparagine + 0.00729445 Sulfate + 0.280784 L-Arginine + 0.126318 CTP + 0.0539585 L-Tryptophan + 0.175865 L-Phenylalanine + 0.130899 L-Tyrosine + 0.240815 L-Threonine + 0.0869331 L-Cysteine + 0.00394668 Tetrahydrofolate + 0.00394668 10-Formyltetrahydrofolate + 0.427671 L-Leucine + 0.0246833 dATP + 0.00394668 Putrescine + 0.0899308 L-Histidine + 0.401691 L-Valine + 0.209839 L-Proline + 0.0254861 dGTP + 0.00394668 Spermidine + 0.0246833 TTP + 0.275788 L-Isoleucine + 0.0254861 dCTP + 0.00394668 Siroheme + 0.00729445 Mg + 0.00394668 Calomide + 0.00729445 Co2+ + 0.00729445 Cl- + 0.013799 Bactoprenyl diphosphate + 0.00394668 Heme + 0.00729445 Mn2+ + 0.00729445 Zn2+ + 0.00394668 ACP + 0.00729445 Ca2+ + 0.00729445 Cu2+ + 0.00729445 K+ + 0.0104044 Phosphatidylglycerol dioctadecanoyl + 0.0104044 Diisoheptadecanoylphosphatidylglycerol + 0.0104044 Dianteisoheptadecanoylphosphatidylglycerol + 0.00394668 5-Methyltetrahydrofolate + 0.0104044 Stearoylcardiolipin (B. subtilis) + 0.0104044 Isoheptadecanoylcardiolipin (B. subtilis) + 0.0104044 Anteisoheptadecanoylcardiolipin (B. subtilis) + 0.0104044 phosphatidylethanolamine dioctadecanoyl + 0.0104044 Dianteisoheptadecanoylphosphatidylethanolamine + 0.0104044 Diisoheptadecanoylphosphatidylethanolamine + 0.013799 core oligosaccharide lipid A + 0.013799 Peptidoglycan polymer (n subunits) => 0.731928 PPi + 39.9927 Phosphate + 40 H+ + 40 ADP + 0.00394668 Dimethylbenzimidazole + 0.00394668 apo-ACP + 0.00394668 Cobinamide + 0.013799 Peptidoglycan polymer (n-1 subunits) + Biomass